Transport [c, gm] in Saccharomyces cerevisiae S288C
Subsystem of Model Exported from COBRA Toolbox (hongzhonglu/yeast_GEM_multi_omics_analysis), a genome-scale metabolic model of Saccharomyces cerevisiae S288C. It holds 6 reactions.

- H2O (s_0803) <-> H2O (s_2994) in the cytoplasm. H2O transport, cytoplasm-Golgi membrane, no gene assigned.
- phosphate (s_1322) <-> phosphate (s_2995) in the cytoplasm. phosphate transport, cytoplasm-Golgi membrane, no gene assigned.
- H+ (s_0794) <-> H+ (s_3146) in the cytoplasm. H+ transport, cytoplasm-Golgi membrane, no gene assigned.
- CO2 (s_0456) <-> CO2 (s_3147) in the cytoplasm. carbon dioxide transport, cytoplasm-Golgi membrane, no gene assigned.
- ATP (s_0434) <-> ATP (s_3359) in the cytoplasm. ATP transport, cytoplasm-Golgi membrane, no gene assigned.
- ADP (s_0394) <-> ADP (s_3360) in the cytoplasm. ADP transport, cytoplasm-Golgi membrane, no gene assigned.